iLca12A_640 (Fxe/biomodels): Peptidoglycan Biosynthesis | Peptidoglycan Biosynthesis 2
Organism: an organism or community that the file does not name
7 reactions and 5 genes.

- ATP + 2 D-Alanine => ADP + Phosphate + H+ + Ala-Ala in the cytoplasm. D-AlanineD-Alanine ligase (ADP-forming) (EC 6.3.2.4), encoded by peg1147.
- ATP + L-Alanine + UDP-MurNAc => ADP + Phosphate + H+ + UDP-N-acetylmuramoyl-L-alanine in the cytoplasm. UDP-N-acetylmuramate:L-alanine ligase (ADP-forming) (EC 6.3.2.8), encoded by peg45.
- ATP + D-Glutamate + UDP-N-acetylmuramoyl-L-alanine => ADP + Phosphate + H+ + UDP-N-acetylmuramoyl-L-alanyl-D-glutamate in the cytoplasm. UDP-N-acetylmuramoyl-L-alanine:D-glutamate ligase(ADP-forming) (EC 6.3.2.9), encoded by peg1556.
- Undecaprenylphosphate + UDPMurAc(oyl-L-Ala-D-gamma-Glu-L-Lys-D-Ala-D-Ala) <=> UMP + MurAc(oyl-L-Ala-D-gamma-Glu-L-Lys-D-Ala-D-Ala)-diphospho- undecaprenol in the cytoplasm. UDPMurAc(oyl-L-Ala-D-gamma-Glu-L-Lys-D-Ala-D-Ala):undecaprenyl- (EC 2.7.8.13), encoded by peg1555.
- Undecaprenylphosphate + UDP-N-acetylmuramoyl-L-alanyl-D-glutamyl-6-carboxy-L-lysyl-D-alanyl- D-alanine <=> UMP + Undecaprenyl-diphospho-N-acetylmuramoyl-L-alanyl-D-glutamyl-meso-2-6-diaminopimeloyl-D-alanyl-D-alanine in the cytoplasm. UDPMurAc(oyl-L-Ala-D-gamma-Glu-L-Lys-D-Ala-D-Ala):undecaprenyl- (EC 2.7.8.13), encoded by peg1555.
- UDP-N-acetylglucosamine + Undecaprenyl-diphospho-N-acetylmuramoyl-L-alanyl-D-glutamyl-meso-2-6-diaminopimeloyl-D-alanyl-D-alanine <=> UDP + Undecaprenyl-diphospho-N-acetylmuramoyl--N-acetylglucosamine-L-ala-D-glu-meso-2-6-diaminopimeloyl-D-ala-D-ala in the cytoplasm. UDP-N-acetylglucosamine-N-acetylmuramyl-(pentapeptide)pyrophosphoryl-undecaprenol N-acetylglucosamine transferase (EC 2.4.1.227), encoded by peg1557.
- UDP-N-acetylglucosamine + MurAc(oyl-L-Ala-D-gamma-Glu-L-Lys-D-Ala-D-Ala)-diphospho- undecaprenol <=> UDP + Undecaprenyl-diphospho-N-acetylmuramoyl-(N-acetylglucosamine)-L-alanyl-gamma-D-glutamyl-L-lysyl-D-alanyl-D-alanine in the cytoplasm. UDP-N-acetylglucosamine-N-acetylmuramyl-(pentapeptide)pyrophosphoryl-undecaprenol N-acetylglucosamine transferase (EC 2.4.1.227), encoded by peg1557.

Genes: peg1147, peg1556, peg45, peg1557, peg1555